Beta oxidation of odd-chain fatty acids (mitochondrial) in Homo sapiens
Subsystem of blankName (saracardoso/Metabolic_Models), a genome-scale metabolic model of Homo sapiens. It holds 38 reactions and 12 genes.

reaction | equation | compartment | EC | gene rule | PMID
MAR03170 | FAD + heneicosanoyl-CoA -> (2E)-heneicosenoyl-CoA + FADH2 | mitochondria | 1.3.8.7, 1.3.8.8, 1.3.8.9, 1.3.99.- | ACADVL or ACADL or ACADM or ACAD9 | -
MAR03171 | (2E)-heneicosenoyl-CoA + H2O -> 3-hydroxyheneicosanoyl-CoA | mitochondria | 4.2.1.17 | HADHA and EHHADH and ECHS1 | -
MAR03172 | 3-hydroxyheneicosanoyl-CoA + NAD+ -> 3-oxoheneicosanoyl-CoA + H+ + NADH | mitochondria | 1.1.1.35, 1.1.1.211 | HSD17B10 and HADHA and HADH | -
MAR03173 | 3-oxoheneicosanoyl-CoA + CoA -> acetyl-CoA + nonadecanoyl-CoA | mitochondria | 2.3.1.16, 1.1.1.211 | HADHA and HADHB and ACAA2 | -
MAR03174 | FAD + nonadecanoyl-CoA -> (2E)-nonadecenoyl-CoA + FADH2 | mitochondria | 1.3.8.7, 1.3.8.8, 1.3.8.9, 1.3.99.- | ACADVL or ACADL or ACADM or ACAD9 | -
MAR03175 | (2E)-nonadecenoyl-CoA + H2O -> 3-hydroxynonadecanoyl-CoA | mitochondria | 4.2.1.17 | HADHA and EHHADH and ECHS1 | -
MAR03176 | 3-hydroxynonadecanoyl-CoA + NAD+ -> 3-oxononadecanoyl-CoA + H+ + NADH | mitochondria | 1.1.1.35, 1.1.1.211 | HSD17B10 and HADHA and HADH | -
MAR03177 | 3-oxononadecanoyl-CoA + CoA -> acetyl-CoA + heptadecanoyl-CoA | mitochondria | 2.3.1.16, 1.1.1.211 | HADHA and HADHB and ACAA2 | -
MAR03178 | FAD + heptadecanoyl-CoA -> (2E)-heptadecenoyl-CoA + FADH2 | mitochondria | 1.3.8.7, 1.3.8.8, 1.3.8.9, 1.3.99.- | ACADVL or ACADL or ACADM or ACAD9 | -
MAR03179 | (2E)-heptadecenoyl-CoA + H2O -> 3-hydroxyheptadecanoyl-CoA | mitochondria | 4.2.1.17 | HADHA and EHHADH and ECHS1 | -
MAR03180 | 3-hydroxyheptadecanoyl-CoA + NAD+ -> 3-oxoheptadecanoyl-CoA + H+ + NADH | mitochondria | 1.1.1.35, 1.1.1.211 | HSD17B10 and HADHA and HADH | -
MAR03181 | 3-oxoheptadecanoyl-CoA + CoA -> acetyl-CoA + pentadecanoyl-CoA | mitochondria | 2.3.1.16, 1.1.1.211 | HADHA and HADHB and ACAA2 | -
MAR03182 | FAD + pentadecanoyl-CoA -> (2E)-pentadecenoyl-CoA + FADH2 | mitochondria | 1.3.8.7, 1.3.8.8, 1.3.8.9, 1.3.99.- | ACADVL or ACADL or ACADM or ACAD9 | -
MAR03183 | (2E)-pentadecenoyl-CoA + H2O -> 3-hydroxypentadecanoyl-CoA | mitochondria | 4.2.1.17 | HADHA and EHHADH and ECHS1 | -
MAR03184 | 3-hydroxypentadecanoyl-CoA + NAD+ -> 3-oxopentadecanoyl-CoA + H+ + NADH | mitochondria | 1.1.1.35, 1.1.1.211 | HSD17B10 and HADHA and HADH | -
MAR03185 | 3-oxopentadecanoyl-CoA + CoA -> acetyl-CoA + tridecanoyl-CoA | mitochondria | 2.3.1.16, 1.1.1.211 | HADHA and HADHB and ACAA2 | -
MAR03186 | FAD + tridecanoyl-CoA -> (2E)-tridecenoyl-CoA + FADH2 | mitochondria | 1.3.8.7, 1.3.8.8, 1.3.8.9, 1.3.99.- | ACADVL or ACADL or ACADM or ACAD9 | -
MAR03187 | (2E)-tridecenoyl-CoA + H2O -> 3-hydroxytridecanoyl-CoA | mitochondria | 4.2.1.17 | HADHA and EHHADH and ECHS1 | -
MAR03188 | 3-hydroxytridecanoyl-CoA + NAD+ -> 3-oxotridecanoyl-CoA + H+ + NADH | mitochondria | 1.1.1.35, 1.1.1.211 | HSD17B10 and HADHA and HADH | -
MAR03189 | 3-oxotridecanoyl-CoA + CoA -> acetyl-CoA + undecanoyl-CoA | mitochondria | 2.3.1.16, 1.1.1.211 | HADHA and HADHB and ACAA2 | -
MAR03190 | FAD + undecanoyl-CoA -> (2E)-undecenoyl-CoA + FADH2 | mitochondria | 1.3.8.7, 1.3.99.- | ACADM or ACAD9 | -
MAR03191 | (2E)-undecenoyl-CoA + H2O -> 3-hydroxyundecanoyl-CoA | mitochondria | 4.2.1.17 | HADHA and EHHADH and ECHS1 | -
MAR03192 | 3-hydroxyundecanoyl-CoA + NAD+ -> 3-oxoundecanoyl-CoA + H+ + NADH | mitochondria | 1.1.1.35, 1.1.1.211 | HSD17B10 and HADHA and HADH | -
MAR03193 | 3-oxoundecanoyl-CoA + CoA -> acetyl-CoA + nonanoyl-CoA | mitochondria | 2.3.1.16, 1.1.1.211 | HADHA and HADHB and ACAA2 | -
MAR03194 | FAD + nonanoyl-CoA -> (2E)-nonenoyl-CoA + FADH2 | mitochondria | 1.3.8.7, 1.3.99.- | ACADM or ACAD9 | -
MAR03195 | (2E)-nonenoyl-CoA + H2O -> 3-hydroxynonanoyl-CoA | mitochondria | 4.2.1.17 | HADHA and EHHADH and ECHS1 | -
MAR03196 | 3-hydroxynonanoyl-CoA + NAD+ -> 3-oxononanoyl-CoA + H+ + NADH | mitochondria | 1.1.1.35, 1.1.1.211 | HSD17B10 and HADHA and HADH | -
MAR03197 | 3-oxononanoyl-CoA + CoA -> acetyl-CoA + heptanoyl-CoA | mitochondria | 2.3.1.16, 1.1.1.211 | HADHA and HADHB and ACAA2 | -
MAR03198 | FAD + heptanoyl-CoA -> (2E)-heptenoyl-CoA + FADH2 | mitochondria | 1.3.8.7, 1.3.99.- | ACADM or ACAD9 | -
MAR03199 | (2E)-heptenoyl-CoA + H2O -> 3-hydroxyheptanoyl-CoA | mitochondria | 4.2.1.17 | HADHA and EHHADH and ECHS1 | -
MAR03200 | 3-hydroxyheptanoyl-CoA + NAD+ -> 3-oxoheptanoyl-CoA + H+ + NADH | mitochondria | 1.1.1.35, 1.1.1.211 | HSD17B10 and HADHA and HADH | -
MAR03201 | 3-oxoheptanoyl-CoA + CoA -> acetyl-CoA + pentanoyl-CoA | mitochondria | 2.3.1.16, 1.1.1.211 | HADHA and HADHB and ACAA2 | -
MAR03202 | FAD + pentanoyl-CoA -> (2E)-pentenoyl-CoA + FADH2 | mitochondria | 1.3.8.5 | ACADSB | -
MAR03203 | (2E)-pentenoyl-CoA + H2O -> 3-hydroxypentanoyl-CoA | mitochondria | 4.2.1.17 | HADHA and EHHADH and ECHS1 | -
MAR03204 | 3-hydroxypentanoyl-CoA + NAD+ -> 3-oxopentanoyl-CoA + H+ + NADH | mitochondria | 1.1.1.35, 1.1.1.211 | HSD17B10 and HADHA and HADH | -
MAR03205 | 3-oxopentanoyl-CoA + CoA -> acetyl-CoA + propanoyl-CoA | mitochondria | 2.3.1.16, 1.1.1.211 | HADHA and HADHB and ACAA2 | -
MAR03396 | (10Z)-heptadecenoyl-CoA + 7 CoA + 6 FAD + 7 H2O + 7 NAD+ -> 7 acetyl-CoA + 6 FADH2 + 7 H+ + 7 NADH + propanoyl-CoA | mitochondria | - | - | - Closed in the default model.
MAR03397 | 9-heptadecenoyl-CoA + 7 CoA + 6 FAD + 7 H2O + 7 NAD+ -> 7 acetyl-CoA + 6 FADH2 + 7 H+ + 7 NADH + propanoyl-CoA | mitochondria | - | - | - Closed in the default model.

Genes: ACADVL, ACADL, ACADM, ACAD9, HADHA, EHHADH, ECHS1, HSD17B10, HADH, HADHB, ACAA2, ACADSB